Cardiolipin Biosynthesis CL(13:0/15:0/i-15:0/i-24:0) (SMP0304098)

Organism: Mus musculus
Category: Metabolite Pathway / Metabolic

Description
Cardiolipin (CL) is an important component of the inner mitochondrial membrane where it constitutes about 20% of the total lipid composition. It is essential for the optimal function of numerous enzymes that are involved in mitochondrial energy metabolism (Wikipedia). Cardiolipin biosynthesis occurs mainly in the mitochondria, but there also exists an alternative synthesis route for CDP-diacylglycerol that takes place in the endoplasmic reticulum. This second route may supplement this pathway. All membrane-localized enzymes are coloured dark green in the image. First, dihydroxyacetone phosphate (or glycerone phosphate) from glycolysis is used by the cytosolic enzyme glycerol-3-phosphate dehydrogenase [NAD(+)] to synthesize sn-glycerol 3-phosphate. Second, the mitochondrial outer membrane enzyme glycerol-3-phosphate acyltransferase esterifies an acyl-group to the sn-1 position of sn-glycerol 3-phosphate to form 1-acyl-sn-glycerol 3-phosphate (lysophosphatidic acid or LPA). Third, the enzyme 1-acyl-sn-glycerol-3-phosphate acyltransferase converts LPA into phosphatidic acid (PA or 1,2-diacyl-sn-glycerol 3-phosphate) by esterifying an acyl-group to the sn-2 position of the glycerol backbone. PA is then transferred to the inner mitochondrial membrane to continue cardiolipin synthesis. Fourth, magnesium-dependent phosphatidate cytidylyltransferase catalyzes the conversion of PA into CDP-diacylglycerol. Fifth, CDP-diacylglycerol--glycerol-3-phosphate 3-phosphatidyltransferase synthesizes phosphatidylglycerophosphate (PGP). Sixth, phosphatidylglycerophosphatase and protein-tyrosine phosphatase dephosphorylates PGP to form phosphatidylglycerol (PG). Last, cardiolipin synthase catalyzes the synthesis of cardiolipin by transferring a phosphatidyl group from a second CDP-diacylglycerol to PG. It requires a divalent metal cation cofactor.

References
PMID 3027100, PMID 3755721, PMID 3015943, PMID 1721057, PMID 16682971, PMID 16141072